Pathway: Phosphotransferase system (PTS) - Chlamydia trachomatis D/SotonD6
KEGG pathway ctrt02060
Organism: Chlamydia trachomatis D/SotonD6 (Prokaryotes > Bacteria > Chlamydiota > Chlamydia)
Genes are placed on KEGG's reference pathway by orthology. The organism may not use every step.
Class: Environmental Information Processing > Membrane transport

Interactions and regulation (reference wiring, genes placed by orthology):
  Key: -> activation, -| inhibition, => induced expression, =| repressed expression, --- binding, -+- dissociation, ..> indirect effect, -/- lost interaction, ... state change.
  SOTOND6_00351 [ptsI] -> SOTOND6_00352 [ptsH] (phosphorylation)
  Nitrogen is linked to SOTOND6_00299 [ptsN]/SOTOND6_00300 [ptsN] (relation type not given)

Genes:
  SOTOND6_00351: phosphoenolpyruvate-protein phosphotransferase [K08483; EC 2.7.3.9]
  SOTOND6_00352: bifunctional PTS system fructose-specific transporter subunit IIA/HPr protein [K02784]
  SOTOND6_00299: PTS system sugar transporter subunit IIA [K02806; EC 2.7.1.-]
  SOTOND6_00300: PTS system sugar transporter subunit IIA [K02806; EC 2.7.1.-]
